One subsystem of 1218108.3 (emmamglass/ProbioticsAndWomensHealth), a genome-scale metabolic model of Empedobacter brevis NBRC 14943 = ATCC 43319: 12 reactions and 4 genes.
The model file names no subsystems; reactions are grouped by the subsystem or pathway that their identifiers have in BiGG, VMH, KEGG or MetaCyc, so a group may be only a fragment of its pathway.
Gene identifiers with a prefix, such as ebv:F0358_01175, appear to be sequence matches in KEGG and can belong to other species.

1. 3-ketoacyl-CoA thiolase, EC 2.3.1.16
   3-Oxododecanoyl-CoA + CoA ⇌ Decanoyl-CoA + Acetyl-CoA  (cytosol)
   Genes: ebv:F0358_01175 or hyp:A0257_01560

2. Acetyl-Coa C-Acyltransferase, Putative / 3-Ketoacyl-Coa Thiolase, Putative, EC 2.3.1.16, 2.3.1.9
   Butyryl-CoA + Acetyl-CoA ⇌ 3-Oxohexanoyl-CoA + CoA  (cytosol)
   Genes: ebv:F0358_01175 or hyp:A0257_01560 or ebv:F0358_16930

3. 3-Hydroxyacyl-Coa Dehydrogenase (C6:0), EC 1.1.1.211, 1.1.1.35
   NADH + H+ + 3-Oxohexanoyl-CoA ⇌ (S)-Hydroxyhexanoyl-CoA + NAD  (cytosol)
   Genes: ebv:F0358_01185

4. 3-ketoacyl-CoA thiolase, EC 2.3.1.155, 2.3.1.16
   3-Oxopalmitoyl-CoA + CoA ⇌ Myristoyl-CoA + Acetyl-CoA  (cytosol)
   Genes: ebv:F0358_01175 or hyp:A0257_01560

5. Acetyl-Coa C-Acyltransferase, Putative / 3-Ketoacyl-Coa Thiolase, Putative, EC 2.3.1.16
   Hexanoyl-CoA + Acetyl-CoA ⇌ 3-Oxooctanoyl-CoA + CoA  (cytosol)
   Genes: ebv:F0358_01175 or hyp:A0257_01560

6. 3-Hydroxyacyl-Coa Dehydrogenase (C8:0), EC 1.1.1.211, 1.1.1.35
   NADH + H+ + 3-Oxooctanoyl-CoA ⇌ (S)-Hydroxyoctanoyl-CoA + NAD  (cytosol)
   Genes: ebv:F0358_01185

7. 3-ketoacyl-CoA thiolase, EC 2.3.1.16
   3-Oxotetradecanoyl-CoA + CoA ⇌ Lauroyl-CoA + Acetyl-CoA  (cytosol)
   Genes: ebv:F0358_01175 or hyp:A0257_01560

8. 3-ketoacyl-CoA thiolase, EC 2.3.1.16
   3-Oxodecanoyl-CoA + CoA ⇌ Octanoyl-CoA + Acetyl-CoA  (cytosol)
   Genes: ebv:F0358_01175 or hyp:A0257_01560

9. 3-Hydroxyacyl-Coa Dehydrogenase (C16:0), EC 1.1.1.211, 1.1.1.35
   NADH + H+ + 3-Oxopalmitoyl-CoA ⇌ (S)-3-Hydroxyhexadecanoyl-CoA + NAD  (cytosol)
   Genes: ebv:F0358_01185

10. 3-Hydroxyacyl-Coa Dehydrogenase (C10:0), EC 1.1.1.211, 1.1.1.35
   NADH + H+ + 3-Oxodecanoyl-CoA ⇌ (S)-Hydroxydecanoyl-CoA + NAD  (cytosol)
   Genes: ebv:F0358_01185

11. 3-Hydroxyacyl-Coa Dehydrogenase (C12:0), EC 1.1.1.211, 1.1.1.35
   NADH + H+ + 3-Oxododecanoyl-CoA ⇌ (S)-3-Hydroxydodecanoyl-CoA + NAD  (cytosol)
   Genes: ebv:F0358_01185

12. 3-Hydroxyacyl-Coa Dehydrogenase (C14:0), EC 1.1.1.211, 1.1.1.35
   NADH + H+ + 3-Oxotetradecanoyl-CoA ⇌ (S)-3-Hydroxytetradecanoyl-CoA + NAD  (cytosol)
   Genes: ebv:F0358_01185

Subsystem: Fatty acid elongation